One subsystem of Latilactobacillus_curvatus_ELA204098_testmultiplegenomes (TheMEMOLab/SalmonMicrobialGenomeAtlas_SMGA), a genome-scale metabolic model of Latilactobacillus curvatus: 3 reactions and 2 genes.

- 2-phosphonatoglycolate(3-) + Water → glycolate + hydrogenphosphate in the cytosol. Phosphoglycolate Phosphatase (EC 3.1.3.18), encoded by Latilactobacillus_curvatus_ELA204098__testmultiplegenomes.RAST.CDS.909.
- 2-Hydroxy-3-oxopropanoate + proton + Nicotinamide adenine dinucleotide - reduced → D-glycerate + Nicotinamide adenine dinucleotide in the cytosol. tartronate semialdehyde reductase irreversible, encoded by Latilactobacillus_curvatus_ELA204098__testmultiplegenomes.RAST.CDS.1611.
- 2-Hydroxy-3-oxopropanoate + proton + Nicotinamide adenine dinucleotide phosphate - reduced ⇌ D-glycerate + Nicotinamide adenine dinucleotide phosphate in the cytosol. tartronate semialdehyde reductase, NADP, encoded by Latilactobacillus_curvatus_ELA204098__testmultiplegenomes.RAST.CDS.1611.

Subsystem: Glyoxylate and dicarboxylate metabolism